blankName (saracardoso/Metabolic_Models): Bile acid biosynthesis (part 1 of 2)
Organism: Homo sapiens
230 reactions and 97 genes.

- cholesterol + H+ + NADPH + O2 → 7alpha-hydroxycholesterol + H2O + NADP+ in the endoplasmic reticulum. MAR01581 (EC 1.14.13.17), encoded by CYP7A1. PMID 1591235, 2106520, 7288293. Closed in the default model.
- 7alpha-hydroxycholesterol + NAD+ → 7alpha-hydroxycholest-4-en-3-one + H+ + NADH in the endoplasmic reticulum. MAR01584 (EC 1.1.1.181), encoded by HSD3B7. Closed in the default model.
- 7alpha-hydroxycholest-4-en-3-one + H+ + NADPH + O2 → 7alpha,12alpha-dihydroxycholest-4-en-3-one + H2O + NADP+ in the endoplasmic reticulum. MAR01589 (EC 1.14.13.95), encoded by CYP8B1. PMID 1591235, 6806291. Closed in the default model.
- 7alpha-hydroxycholest-4-en-3-one + H+ + NADH + O2 → 7alpha,12alpha-dihydroxycholest-4-en-3-one + H2O + NAD+ in the endoplasmic reticulum. MAR01590 (EC 1.14.13.95), encoded by CYP8B1. Closed in the default model.
- 7alpha-hydroxycholesterol + NADP+ → 7alpha-hydroxycholest-4-en-3-one + H+ + NADPH in the endoplasmic reticulum. MAR01585 (EC 1.1.1.181), encoded by HSD3B7. PMID 12679481. Closed in the default model.
- 7alpha,12alpha-dihydroxycholest-4-en-3-one + H+ + NADPH → 7alpha,12alpha-dihydroxy-5beta-cholestan-3-one + NADP+ in the cytosol. MAR01595 (EC 1.3.1.3, 1.3.99.6), encoded by AKR1D1. PMID 7508385. Closed in the default model.
- 7alpha,12alpha-dihydroxy-5beta-cholestan-3-one + H+ + NADH → 5beta-cholestan-3alpha,7alpha,12alpha-triol + NAD+ in the cytosol. MAR01598 (EC 1.1.1.50), encoded by AKR1C4. PMID 1591235, 3459552. Closed in the default model.
- 5beta-cholestan-3alpha,7alpha,12alpha-triol + H+ + NADPH + O2 → 5beta-cholestane-3alpha,7alpha,12alpha,26-tetrol + H2O + NADP+ in the cytosol. MAR01604 (EC 1.14.13.15), encoded by CYP27A1. PMID 1591235, 271969, 4026854, 7077149. Closed in the default model.
- 5beta-cholestane-3alpha,7alpha,12alpha,26-tetrol + NAD+ → 3alpha,7alpha,12alpha-trihydroxy-5beta-cholestan-26-al + H+ + NADH in the cytosol. MAR01608 (EC 1.14.13.15), encoded by CYP27A1. PMID 1591235, 6338006. Closed in the default model.
- 3alpha,7alpha,12alpha-trihydroxy-5beta-cholestan-26-al + H2O + NAD+ → 3alpha,7alpha,12alpha-trihydroxy-5beta-cholestanate + 2 H+ + NADH in the cytosol. MAR01611 (EC 1.14.13.15), encoded by CYP27A1. PMID 1591235, 5723340, 5914340. Closed in the default model.
- 3alpha,7alpha,12alpha-trihydroxy-5beta-cholestanate + ATP + CoA → 25(R)THCA-CoA + AMP + PPi in the cytosol. MAR01627 (EC 6.2.1.7), encoded by SLC27A5 or SLC27A2. PMID 10479480, 10749848, 11980911.
- 3alpha,7alpha,12alpha-trihydroxy-5beta-cholestanate + 2 H+ + NADH → H2O + NAD+ + 3alpha,7alpha,12alpha-trihydroxy-5beta-cholestan-27-al in the cytosol. Aldehyde Dehydrogenase (NAD+) (EC 1.2.1.3), encoded by ALDH3A1 or ALDH9A1. PMID 1591235. Closed in the default model.
- H2O + NADP+ + 3alpha,7alpha,12alpha-trihydroxy-5beta-cholestan-27-al → 3alpha,7alpha,12alpha-trihydroxy-5beta-cholestanate + 2 H+ + NADPH in the cytosol. RE2626C, no gene assigned. PMID 9210654, 9660774. Closed in the default model.
- 3alpha,7alpha,12alpha-trihydroxy-5beta-cholestan-26-al + H+ + NADH → 5beta-cholestane-3alpha,7alpha,12alpha,27-tetraol + NAD+ in the cytosol. MAR01803 (EC 1.14.13.15), encoded by CYP27A1. PMID 9660774. Closed in the default model.
- 5beta-cholestane-3alpha,7alpha,12alpha,27-tetraol + H+ + NADPH + O2 → 5beta-cholestane-3alpha,7alpha,12alpha,27,27-pentaol + H2O + NADP+ in the cytosol. MAR01804 (EC 1.14.13.-), encoded by CYP2E1 or CYP27A1. PMID 9210654, 9660774. Closed in the default model.
- 5beta-cholestane-3alpha,7alpha,12alpha,27,27-pentaol → H2O + 3alpha,7alpha,12alpha-trihydroxy-5beta-cholestan-27-al in the cytosol. RE3252C, no gene assigned. PMID 9210654, 9660774. Closed in the default model.
- 5beta-cholestane-3alpha,7alpha,12alpha,26-tetrol + H+ + NADPH + O2 → 5beta-cholestane-3alpha,7alpha,12alpha,27,27-pentaol + H2O + NADP+ in the cytosol. RE3251C, no gene assigned. PMID 9210654, 9660774. Closed in the default model.
- 7alpha,12alpha-dihydroxy-5beta-cholestan-3-one + H+ + NADPH → 5beta-cholestan-3alpha,7alpha,12alpha-triol + NADP+ in the cytosol. MAR01599 (EC 1.1.1.50, 1.1.1.213), encoded by AKR1C2 or AKR1C1 or AKR1C3 or AKR1C4. PMID 1591235, 3459552. Closed in the default model.
- 5beta-cholestan-3alpha,7alpha,12alpha-triol + H+ + NADPH + O2 → 5beta-cholestane-3alpha,7alpha,12alpha,26-tetrol + H2O + NADP+ in the mitochondria. MAR01605 (EC 1.14.13.15), encoded by CYP27A1. PMID 1708392, 2019602, 9660774. Closed in the default model.
- 5beta-cholestane-3alpha,7alpha,12alpha,26-tetrol + NAD+ → 3alpha,7alpha,12alpha-trihydroxy-5beta-cholestan-26-al + H+ + NADH in the mitochondria. MAR01609 (EC 1.14.13.15), encoded by CYP27A1. Closed in the default model.
- 3alpha,7alpha,12alpha-trihydroxy-5beta-cholestan-26-al + NADH + O2 → 3alpha,7alpha,12alpha-trihydroxy-5beta-cholestanate + H2O + NAD+ in the mitochondria. MAR01613 (EC 1.14.13.15), encoded by CYP27A1. Closed in the default model.
- 3alpha,7alpha,12alpha-trihydroxy-5beta-cholestanate + 2 H+ + NADH → 3alpha,7alpha,12alpha-trihydroxy-5beta-cholestan-27-al + H2O + NAD+ in the mitochondria. Aldehyde Dehydrogenase (NAD+) (EC 1.2.1.3), encoded by ALDH2 or ALDH1B1 or ALDH7A1. PMID 1591235. Closed in the default model.
- 3alpha,7alpha,12alpha-trihydroxy-5beta-cholestan-27-al + H+ + NADH → 5beta-cholestane-3alpha,7alpha,12alpha,27-tetraol + NAD+ in the mitochondria. MAR01806 (EC 1.14.13.15), encoded by CYP27A1. PMID 9660774. Closed in the default model.
- 5beta-cholestane-3alpha,7alpha,12alpha,27-tetraol + H+ + NADPH + O2 → 5beta-cholestane-3alpha,7alpha,12alpha,27,27-pentaol + H2O + NADP+ in the mitochondria. MAR01805 (EC 1.14.13.-), encoded by CYP2E1 or CYP27A1. PMID 9210654, 9660774. Closed in the default model.
- 3alpha,7alpha,12alpha-trihydroxy-5beta-cholestan-27-al + H2O → 5beta-cholestane-3alpha,7alpha,12alpha,27,27-pentaol in the mitochondria. MAR01807 (EC 1.14.13.15), encoded by CYP27A1. PMID 9210654, 9660774. Closed in the default model.
- 3alpha,7alpha,12alpha-trihydroxy-5beta-cholestan-27-al + H2O + NADP+ → 3alpha,7alpha,12alpha-trihydroxy-5beta-cholestanate + 2 H+ + NADPH in the mitochondria. RE2626M, encoded by CYP27A1. PMID 9210654, 9660774. Closed in the default model.
- 3alpha,7alpha,12alpha-trihydroxy-5beta-cholestan-26-al + NADPH + O2 → 3alpha,7alpha,12alpha-trihydroxy-5beta-cholestanate + H2O + NADP+ in the mitochondria. MAR01614 (EC 1.14.13.15), encoded by CYP27A1. PMID 1708392, 9660774. Closed in the default model.
- 5beta-cholestane-3alpha,7alpha,12alpha,26-tetrol + NADP+ → 3alpha,7alpha,12alpha-trihydroxy-5beta-cholestan-26-al + H+ + NADPH in the mitochondria. MAR01610 (EC 1.14.13.15), encoded by CYP27A1. PMID 1708392, 9660774. Closed in the default model.
- 5beta-cholestane-3alpha,7alpha,12alpha,26-tetrol + NAD+ → 3alpha,7alpha,12alpha-trihydroxy-5beta-cholestan-27-al + H+ + NADH in the mitochondria. RE2625M (EC 1.14.13.67), encoded by CYP27A1. PMID 9660774. Closed in the default model.
- 5beta-cholestane-3alpha,7alpha,12alpha,26-tetrol + H+ + NADPH + O2 → 5beta-cholestane-3alpha,7alpha,12alpha,27,27-pentaol + H2O + NADP+ in the mitochondria. RE3251M, encoded by CYP27A1. PMID 9210654, 9660774. Closed in the default model.
- 3alpha,7alpha,12alpha-trihydroxy-5beta-cholestanate + ATP + CoA → 25(R)THCA-CoA + AMP + PPi in the endoplasmic reticulum. MAR01624 (EC 6.2.1.7), encoded by SLC27A5 or SLC27A2. PMID 10198260, 3183523, 8301225.
- 3alpha,7alpha,12alpha-trihydroxy-5beta-cholestanate + ATP + CoA → 25(R)THCA-CoA + AMP + PPi in the peroxisome. MAR01625 (EC 6.2.1.7), encoded by SLC27A5 or SLC27A2.
- 25(R)THCA-CoA → 25(S)THCA-CoA in the peroxisome. MAR01632 (EC 5.1.99.4), encoded by AMACR. PMID 11864182, 11060344, 10709654, 11060344, 11060344.
- 25(S)THCA-CoA + FADH2 + O2 → 3alpha,7alpha,12alpha-trihydroxy-5beta-cholest-24-enoyl-CoA + FAD + 2 H2O in the peroxisome. MAR01638 (EC 1.3.3.6, 1.17.99.-), encoded by ACOX3 or ACOX1.
- 3alpha,7alpha,12alpha-trihydroxy-5beta-cholest-24-enoyl-CoA + H2O → (24R,25R)3alpha,7alpha,12alpha,24-tetrahydroxy-5beta-cholestanoyl-CoA in the peroxisome. MAR01642 (EC 4.2.1.107), encoded by ACAA1 and EHHADH and HSD17B4. PMID 8902629.
- (24R,25R)3alpha,7alpha,12alpha,24-tetrahydroxy-5beta-cholestanoyl-CoA + NAD+ → 3alpha,7alpha,12alpha-trihydroxy-5beta-24-oxocholestanoyl-CoA + H+ + NADH in the peroxisome. MAR01646 (EC 1.1.1.35, 1.1.1.211), encoded by ACAA1 and EHHADH and HSD17B4. PMID 11330072.
- 3alpha,7alpha,12alpha-trihydroxy-5beta-24-oxocholestanoyl-CoA + CoA → choloyl-CoA + propanoyl-CoA in the peroxisome. MAR01652 (EC 2.3.1.176, 2.3.1.16), encoded by ACAA1 or SCP2 or MYO5B. PMID 1121274, 11356164, 6378901.
- choloyl-CoA + H2O → cholate + CoA + H+ in the peroxisome. MAR01663 (EC 3.1.2.27), encoded by ACOT8. PMID 11454857, 10944470, 10817395, 11673457.
- choloyl-CoA + taurine → CoA + taurocholate in the peroxisome. MAR01667 (EC 2.3.1.65), encoded by BAAT. PMID 10884298, 12239217, 12543708, 15026425, 3741411, 6884990.
- choloyl-CoA + glycine → CoA + glycocholate in the peroxisome. Bile Acid Coenzyme A: Amino Acid N-Acyltransferase (EC 2.3.1.65), encoded by BAAT. Closed in the default model.
- 3alpha,7alpha,12alpha-trihydroxy-5beta-cholest-24-enoyl-CoA + H+ + NADPH + O2 → 3alpha,7alpha,12alpha-trihydroxy-5beta-24-oxocholestanoyl-CoA + H2O + NADP+ in the peroxisome. Hydroxysteroid (17-Beta) Dehydrogenase 4 (EC 3.10.1.1), encoded by HSD17B4.
- 25(S)THCA-CoA + O2 → 3alpha,7alpha,12alpha-trihydroxy-5beta-cholest-24-enoyl-CoA + H2O2 in the peroxisome. MAR01639 (EC 1.3.3.6, 1.17.99.-), encoded by ACOX3 or ACOX1. PMID 11356170, 8943006. Closed in the default model.
- 25(R)THCA-CoA → 25(S)THCA-CoA in the mitochondria. MAR01635 (EC 5.1.99.4), encoded by AMACR. PMID 11864182, 11060344, 10709654, 11060344, 11060344.
- 25(S)THCA-CoA + O2 → 3alpha,7alpha,12alpha-trihydroxy-5beta-cholest-24-enoyl-CoA + H2O2 in the mitochondria. MAR01637 (EC 1.3.3.6, 1.17.99.-), encoded by ACOX3 or ACOX1. PMID 10709654.
- 3alpha,7alpha,12alpha-trihydroxy-5beta-24-oxocholestanoyl-CoA + CoA → choloyl-CoA + propanoyl-CoA in the mitochondria. MAR01653 (EC 2.3.1.176, 2.3.1.16), encoded by ACAA1 or SCP2 or MYO5B. PMID 1121274, 11356164, 6378901.
- choloyl-CoA + H2O → cholate + CoA + H+ in the mitochondria. MAR01662 (EC 3.1.2.27), encoded by ACOT8. PMID 11454857, 10944470, 10817395, 11673457.
- H2O + propanoyl-CoA → CoA + H+ + propanoate in the mitochondria. MAR03799 (EC 3.1.2.2), encoded by ACOT7 or ACOT2 or BAAT or ACOT4 or ACOT1 or ACOT6. PMID 11013297, 11013297. Closed in the default model.
- ATP [cytosol] + choloyl-CoA [cytosol] + H2O [cytosol] → ADP [cytosol] + choloyl-CoA [peroxisome] + H+ [cytosol] + Pi [cytosol]. MAR01659, encoded by IDH3G or PDZD4 or ABCD1 or SLC6A8 or PNCK or DUSP9 or SSR4 or SRPK3 or BCAP31 or PLXNB3 or L1CAM. PMID 18619829. Closed in the default model.
- choloyl-CoA + H2O → cholate + CoA + H+ in the cytosol. MAR01660 (EC 3.1.2.27), encoded by ACOT8. PMID 10884298. Closed in the default model.
- cholate + H2O + NADP+ → 3alpha,12alpha-dihydroxy-5beta-cholanate + H+ + NADPH + O2 in the cytosol. MAR01830 (EC 1.14.13.17), encoded by CYP7A1. PMID 12393855, 11344576. Closed in the default model.
- 3alpha,12alpha-dihydroxy-5beta-cholanate + ATP + CoA ⇌ AMP + deoxycholoyl-CoA + PPi in the cytosol. MAR01832 (EC 6.2.1.7), encoded by SLC27A5 or SLC27A2. PMID 6639941.
- CoA + H+ + taurodeoxycholate ⇌ deoxycholoyl-CoA + taurine in the cytosol. MAR01835 (EC 2.3.1.65), encoded by BAAT. PMID 11980911, 11980911, 10884298.
- deoxycholoyl-CoA + glycine → CoA + glycodeoxycholate in the cytosol. MAR10069, no gene assigned. Closed in the default model.
- glycodeoxycholate + PAPS → H+ + PAP + Glycodeoxycholic acid 3-sulfate in the cytosol. Glycodeoxycholic acid sulfotransferase (EC 2.8.2.14), encoded by SULT2A1. PMID 16949895, 19131563, 25210150. Closed in the default model.
- PAPS + taurolithocholate ⇌ H+ + PAP + sulfotaurolithocholate in the cytosol. MAR01843 (EC 2.8.2.14), encoded by SULT2A1.
- choloyl-CoA + taurine → CoA + taurocholate in the cytosol. MAR01668 (EC 2.3.1.65), encoded by BAAT. PMID 10884298, 12239217, 12543708, 15026425, 3741411, 6884990. Closed in the default model.
- PAPS + taurocholate → H+ + PAP + Taurocholic acid 3-sulfate in the cytosol. Taurocholic acid sulfotransferase (EC 2.8.2.14), encoded by SULT2A1. PMID 16949895, 19131563, 25210150. Closed in the default model.
- chenodeoxycholoyl-CoA + taurine → CoA + taurochenodeoxycholate in the cytosol. MAR01723 (EC 2.3.1.65), encoded by BAAT. PMID 12810727, 6884990. Closed in the default model.
- NADPH + O2 + taurochenodeoxycholate → H2O + NADP+ + Taurohyocholic acid; N-(3alpha,6alpha,7alpha-Trihydroxy-5beta-cholan-24-oyl)taurine in the cytosol. Taurochenodeoxycholic acid 6alpha-hydroxylase (EC 1.14.13.97), encoded by CYP3A4. PMID 10216279, 17263554. Closed in the default model.
- PAPS + taurochenodeoxycholate → H+ + PAP + Taurochenodeoxycholic acid 3-sulfate in the cytosol. Taurochenodeoxycholic acid sulfotransferase (EC 2.8.2.14), encoded by SULT2A1. PMID 16949895, 19131563, 25210150. Closed in the default model.
- AMP + H+ + PPi + taurolithocholate ⇌ ATP + lithocholate + taurine in the cytosol. MAR01841 (EC 6.2.1.-, 2.3.1.65), encoded by BAAT. PMID 11980911, 11980911.
- 2 H+ + lithocholate + NADPH + O2 → H2O + hyodeoxycholate + NADP+ in the cytosol. MAR01838 (EC 1.14.13.97), encoded by CYP3A4. Closed in the default model.
- hyodeoxycholate + UDP-glucuronate → H+ + UDP + Hyodeoxycholic acid-24glucuronide, HDCA-24G in the cytosol. UDP-Glucuronosyltransferase (UGT) cytosolic (hyodeoxycholic acid) (EC 2.4.1.17), encoded by UGT2A3 or UGT2A1 or UGT1A3. PMID 10529008, 8244999, 21995321, 23756265. Closed in the default model.
- hyodeoxycholate + UDP-glucuronate → H+ + UDP + Hyodeoxycholic acid-6glucuronide, HDCA-6G in the cytosol. UDP-Glucuronosyltransferase (UGT) cytosolic (hyodeoxycholic acid) (EC 2.4.1.17), encoded by UGT2A3 or UGT2B4 or UGT2B7 or UGT2A1. PMID 10529008, 8244999, 23756265. Closed in the default model.
- ATP + CoA + hyodeoxycholate → AMP + H+ + PPi + hyodeoxycholoyl-CoA in the cytosol. MAR10121 (EC 6.2.1.7), no gene assigned. Closed in the default model.
- H2O + hyodeoxycholoyl-CoA → CoA + hyodeoxycholate in the cytosol. MAR10122, no gene assigned. Closed in the default model.
- taurine + hyodeoxycholoyl-CoA → CoA + H+ + tauro-hyodeoxycholic acid in the cytosol. MAR10123, no gene assigned. Closed in the default model.
- glycine + hyodeoxycholoyl-CoA → CoA + H+ + glycohyodeoxycholic acid in the cytosol. MAR10124, no gene assigned. Closed in the default model.
- H+ + lithocholate + NADPH + O2 → 3alpha,12alpha-dihydroxy-5beta-cholanate + H2O + NADP+ in the cytosol. MAR01839 (EC 1.14.13.95), encoded by CYP8B1. PMID 11980911. Closed in the default model.
- 3alpha,12alpha-dihydroxy-5beta-cholanate + glycine + H+ → glycodeoxycholate + H2O in the cytosol. MAR01834 (EC 3.5.1.24), no gene assigned. Closed in the default model.
- 3alpha,12alpha-dihydroxy-5beta-cholanate + H+ + NADPH + O2 → 2 H2O + NADP+ + 3-dehydro-Deoxycholate in the cytosol. 3-dehydro-deoxycholic acid formation (EC 1.14.13.97), encoded by CYP3A4. PMID 15708356, 17263554. Closed in the default model.
- 3alpha,12alpha-dihydroxy-5beta-cholanate + UDP-glucuronate → UDP + Deoxycholic acid-24glucuronide, CDA-24G in the cytosol. UDP-Glucuronosyltransferase (UGT) cytosolic (deoxycholic acid) (EC 2.4.1.17), encoded by UGT2B7 or UGT2A1. PMID 23756265, 21995321. Closed in the default model.
- 3alpha,12alpha-dihydroxy-5beta-cholanate + UDP-glucuronate → UDP + Deoxycholic acid-3glucuronide, CDA-3G in the cytosol. UDP-Glucuronosyltransferase (UGT) cytosolic (deoxycholic acid) (EC 2.4.1.17), encoded by UGT2B7 or UGT2A1. PMID 23756265, 21995321. Closed in the default model.
- 3alpha,12alpha-dihydroxy-5beta-cholanate + PAPS → H+ + PAP + Deoxycholic acid 3-sulfate in the cytosol. Deoxycholic acid sulfotransferase (EC 2.8.2.14), encoded by SULT2A1. PMID 16949895, 19131563, 25210150. Closed in the default model.
- AMP + glycolithocholate + H+ + PPi ⇌ ATP + glycine + lithocholate in the cytosol. MAR01844 (EC 6.2.1.-, 2.3.1.65), encoded by BAAT. PMID 11980911, 11980911.
- choloyl-CoA + glycine → CoA + glycocholate in the cytosol. MAR01670 (EC 2.3.1.65), encoded by BAAT. PMID 10884298, 12239217, 12543708, 15026425, 3741411, 6884990.
- glycocholate + PAPS → H+ + PAP + Glycocholic acid 3-sulfate in the cytosol. Glycocholic acid sulfotransferase (EC 2.8.2.14), encoded by SULT2A1. PMID 16949895, 19131563, 25210150. Closed in the default model.
- chenodeoxycholoyl-CoA + glycine → CoA + glycochenodeoxycholate in the cytosol. MAR01722 (EC 2.3.1.65), encoded by BAAT. PMID 12810727, 6884990. Closed in the default model.
- glycochenodeoxycholate + PAPS → H+ + PAP + Glycochenodeoxycholic acid 3-sulfate in the cytosol. Glycochenodeoxycholic acid sulfotransferase (EC 2.8.2.14), encoded by SULT2A1. PMID 16949895, 19131563, 25210150. Closed in the default model.
- glycine + Ursodeoxycholyl Coenzyme A → CoA + glycoursodeoxycholate in the cytosol. Formation of Glycoursodeoxycholate, encoded by BAAT. PMID 11344576, 6631218.
- ATP [cytosol] + glycoursodeoxycholate [cytosol] + H2O [cytosol] → ADP [cytosol] + glycoursodeoxycholate [extracellular] + H+ [cytosol] + Pi [cytosol]. Transport of Bile Acid, Glycoursodeoxycholate, Active Transport, encoded by ABCB11 or ABCC3 or ABCC11. PMID 19498215. Closed in the default model.
- glycoursodeoxycholate + PAPS → H+ + PAP + Glycoursodeoxycholic acid 3-sulfate in the cytosol. Glycoursodeoxycholic acid sulfotransferase (EC 2.8.2.14), encoded by SULT2A1. PMID 16949895, 19131563, 25210150. Closed in the default model.
- glycine + hyocholoyl-CoA → CoA + H+ + glycohyocholic acid in the cytosol. MAR10108, no gene assigned. PMID 12810727, 6884990. Closed in the default model.
- glycine + dehydrocholoyl-CoA → CoA + H+ + glycodehydrocholic acid in the cytosol. MAR10114, no gene assigned. PMID 12810727, 6884990. Closed in the default model.
- glycine + ursodeoxycholoyl-CoA → CoA + glycoursodeoxycholate in the cytosol. MAR10131, no gene assigned. Closed in the default model.
- H+ + lithocholate + NADPH + O2 → 2 H2O + NADP+ + 3-dehydro-Lithocholate in the cytosol. 3-dehydro-lithocholic acid formation (EC 1.14.13.97), encoded by CYP3A4. PMID 15708356, 17263554. Closed in the default model.
- lithocholate + UDP-glucuronate → UDP + Lithocholic acid-24glucuronide, CDCA-24G in the cytosol. UDP-Glucuronosyltransferase (UGT) cytosolic (lithocholic acid) (EC 2.4.1.17), encoded by UGT2A3 or UGT2B7 or UGT2A1 or UGT1A3. PMID 17058234, 23756265, 25210150. Closed in the default model.
- lithocholate + UDP-glucuronate → UDP + Lithocholic acid-3glucuronide, CDCA-3G in the cytosol. UDP-Glucuronosyltransferase (UGT) cytosolic (lithocholic acid) (EC 2.4.1.17), encoded by UGT2A3 or UGT2B7 or UGT2A1. PMID 17058234, 23756265, 25210150, 16749861, 10529008, 21995321. Closed in the default model.
- lithocholate + PAPS → H+ + PAP + Lithocholic acid 3-sulfate in the cytosol. Lithocholic acid sulfotransferase (EC 2.8.2.14), encoded by SULT2A1. PMID 16949895, 19131563, 25210150. Closed in the default model.
- taurine + Ursodeoxycholyl Coenzyme A → CoA + tauroursodeoxycholate in the cytosol. Formation of Tauroursodeoxycholate, encoded by BAAT. PMID 11344576, 6631218.
- ATP [cytosol] + H2O [cytosol] + tauroursodeoxycholate [cytosol] → ADP [cytosol] + H+ [cytosol] + Pi [cytosol] + tauroursodeoxycholate [extracellular]. Transport of Bile Acid, Tauroursodeoxycholate, Active Transport, encoded by ABCB11 or ABCC3 or ABCC11. PMID 19498215. Closed in the default model.
- PAPS + tauroursodeoxycholate → H+ + PAP + Tauroursodeoxycholic acid 3-sulfate in the cytosol. Tauroursodeoxycholic acid sulfotransferase (EC 2.8.2.14), encoded by SULT2A1. PMID 16949895, 19131563, 25210150. Closed in the default model.
- taurine + omega-muricholoyl-CoA → CoA + H+ + tauro-omega-muricholic acid in the cytosol. MAR10099, no gene assigned. PMID 12810727, 6884990. Closed in the default model.
- taurine + hyocholoyl-CoA → CoA + H+ + taurohyocholic acid in the cytosol. MAR10107, no gene assigned. PMID 12810727, 6884990. Closed in the default model.
- taurine + dehydrocholoyl-CoA → CoA + H+ + taurodehydrocholic acid in the cytosol. MAR10113, no gene assigned. PMID 12810727, 6884990. Closed in the default model.
- taurine + ursodeoxycholoyl-CoA → CoA + tauroursodeoxycholate in the cytosol. MAR10130, no gene assigned. Closed in the default model.
- cholate + H+ + NADPH + O2 → 2 H2O + NADP+ + 3-Dehydrocholic acid; 3oxo-7alpha,12alpha-Dihydroxy-5beta-cholan-24-oic acid in the cytosol. 3-dehydrocholic acid formation (EC 1.14.13.97), encoded by CYP3A4. PMID 15708356, 17263554. Closed in the default model.
- cholate + UDP-glucuronate → UDP + Cholic acid-24glucuronide, CA-24G in the cytosol. UDP-Glucuronosyltransferase (UGT) cytosolic (cholic acid) (EC 2.4.1.17), encoded by UGT2A1. PMID 10529008, 8244999, 21995321, 23756265. Closed in the default model.
- cholate + PAPS → H+ + PAP + Cholic acid 3-sulfate in the cytosol. Cholic acid sulfotransferase (EC 2.8.2.14), encoded by SULT2A1. PMID 16949895, 19131563, 25210150. Closed in the default model.
- 7alpha-hydroxycholest-4-en-3-one + H+ + NADPH → 7alpha-hydroxy-5beta-cholestan-3-one + NADP+ in the cytosol. MAR01673 (EC 1.3.1.3, 1.3.99.6), encoded by AKR1D1. PMID 7508385. Closed in the default model.
- 7alpha-hydroxy-5beta-cholestan-3-one + H+ + NADPH → 5beta-cholestane-3alpha,7alpha-diol + NADP+ in the cytosol. MAR01676 (EC 1.1.1.213, 1.1.1.50), encoded by AKR1C2 or AKR1C1 or AKR1C3 or AKR1C4. PMID 1554355, 1591235, 3459552. Closed in the default model.
- 5beta-cholestane-3alpha,7alpha-diol + H+ + NADPH + O2 → 5beta-cholestane-3alpha,7alpha,26-triol + H2O + NADP+ in the cytosol. MAR01681 (EC 1.14.13.15), encoded by CYP27A1. PMID 1708392, 2019602, 9660774. Closed in the default model.
- 5beta-cholestane-3alpha,7alpha-diol + H+ + NADPH + O2 → H2O + NADP+ + 5beta-cholestane-3alpha,7alpha,27-triol in the cytosol. RE1826C (EC 1.1.1.1), no gene assigned. PMID 11454857. Closed in the default model.
- NAD+ + 5beta-cholestane-3alpha,7alpha,27-triol → 3alpha,7alpha-dihydroxy-5beta-cholestan-26-al + H+ + NADH in the cytosol. RE1804C (EC 1.5.3.11), no gene assigned. PMID 9660774. Closed in the default model.
- 3alpha,7alpha-dihydroxy-5beta-cholestan-26-al + H+ + NADH → 5beta-cholestane-3alpha,7alpha,26-triol + NAD+ in the cytosol. MAR01684 (EC 1.1.1.1), encoded by ADHFE1 or ADH6 or ADH1A or ADH7 or ADH1B or ADH5 or ADH4 or ADH1C. PMID 5487878, 6338006, 6379302. Closed in the default model.
- 3alpha,7alpha-dihydroxy-5beta-cholestan-26-al + H2O + NAD+ → 3alpha,7alpha-dihydroxy-5beta-cholestanate + 2 H+ + NADH in the cytosol. MAR01692 (EC 1.2.1.3), encoded by ALDH3A2 or ALDH2 or ALDH1B1 or ALDH9A1 or ALDH7A1. PMID 11182138, 8155713, 9538213. Closed in the default model.
- 3alpha,7alpha-dihydroxy-5beta-cholestanate + ATP + CoA → 25(R)DHCA-CoA + AMP + PPi in the cytosol. MAR01697 (EC 6.2.1.28, 6.2.1.7), encoded by SLC27A5 or SLC27A2. PMID 10479480, 10749848, 11980911.
- 25(R)DHCA-CoA + CoA + O2 → chenodeoxycholoyl-CoA + H2O + propanoyl-CoA in the cytosol. Propionyl Coenzyme A C2-Trimethyltridecanoyltransferase (EC 2.3.1.154), no gene assigned. PMID 10706581. Closed in the default model.
- chenodeoxycholoyl-CoA + H2O → chenodiol + CoA + H+ in the cytosol. MAR01718 (EC 3.1.2.2), encoded by ACOT7 or ACOT2 or BAAT or ACOT4 or ACOT1 or ACOT6. PMID 11673457, 11454857, 10944470, 10817395. Closed in the default model.
- AMP + chenodeoxycholoyl-CoA + PPi ⇌ ATP + chenodiol + CoA in the cytosol. MAR01726 (EC 6.2.1.7), encoded by SLC27A5 or SLC27A2. PMID 10749848, 10884298, 15026425, 438652, 6173037.
- chenodiol + PAPS → H+ + PAP + sulfochenodeoxycholate in the cytosol. MAR01729 (EC 2.8.2.14), encoded by SULT2A1.
- H2O + sulfochenodeoxycholate → chenodiol + H+ + sulfate in the cytosol. MAR01730 (EC 3.1.6.2), encoded by STS. PMID 1606923, 10049998. Closed in the default model.
- 3alpha,7alpha-dihydroxy-5beta-cholestan-26-al + H2O + NADP+ → 3alpha,7alpha-dihydroxy-5beta-cholestanate + 2 H+ + NADPH in the cytosol. RE1807C (EC 5.3.3.8), no gene assigned. PMID 9660774. Closed in the default model.
- 7alpha-hydroxy-5beta-cholestan-3-one + H+ + NADH → 5beta-cholestane-3alpha,7alpha-diol + NAD+ in the cytosol. MAR01678 (EC 1.1.1.50), encoded by AKR1C4. PMID 1554355, 1591235, 3459552. Closed in the default model.
- 5beta-cholestane-3alpha,7alpha-diol + H+ + NADPH + O2 → 5beta-cholestane-3alpha,7alpha,26-triol + H2O + NADP+ in the mitochondria. MAR01682 (EC 1.14.13.15), encoded by CYP27A1. PMID 1708392, 2019602, 9660774. Closed in the default model.